# Purine metabolism - Pantoea ananatis LMG 20103
KEGG pathway pam00230
Organism: Pantoea ananatis LMG 20103 (Prokaryotes > Bacteria > Enterobacteria > Pantoea)
Derived from the reference map by orthology, which does not show that the pathway is active here.
Class: Metabolism > Nucleotide metabolism

[De novo purine biosynthesis, PRPP + glutamine => IMP (module M00048, complete in this genome)]
(1) 5-Phospho-alpha-D-ribose 1-diphosphate + L-Glutamine => 5-Phosphoribosylamine. 5-Phosphoribosylamine + Diphosphate + L-Glutamate <=> L-Glutamine + 5-Phospho-alpha-D-ribose 1-diphosphate + H2O (R01072, EC 2.4.2.14). Catalysed by amidophosphoribosyltransferase: purF (PANA_2664).
(2) 5-Phosphoribosylamine => 5'-Phosphoribosylglycinamide. ATP + 5-Phosphoribosylamine + Glycine <=> ADP + Orthophosphate + 5'-Phosphoribosylglycinamide (R04144, EC 6.3.4.13). Catalysed by phosphoribosylamine---glycine ligase: purD (PANA_0227).
(3) 5'-Phosphoribosylglycinamide => 5'-Phosphoribosyl-N-formylglycinamide. 10-Formyltetrahydrofolate + 5'-Phosphoribosylglycinamide <=> Tetrahydrofolate + 5'-Phosphoribosyl-N-formylglycinamide (R04325, EC 2.1.2.2). Catalysed by phosphoribosylglycinamide formyltransferase 1: purN (PANA_2828). Alternatively: Formate + ATP + 5'-Phosphoribosylglycinamide <=> ADP + Orthophosphate + 5'-Phosphoribosyl-N-formylglycinamide (R06974, EC 6.3.1.21). Catalysed by phosphoribosylglycinamide formyltransferase 2: purT (PANA_2189).
(4) 5'-Phosphoribosyl-N-formylglycinamide => 2-(Formamido)-N1-(5'-phosphoribosyl)acetamidine. ATP + 5'-Phosphoribosyl-N-formylglycinamide + L-Glutamine + H2O <=> ADP + Orthophosphate + 2-(Formamido)-N1-(5'-phosphoribosyl)acetamidine + L-Glutamate (R04463, EC 6.3.5.3). Catalysed by phosphoribosylformylglycinamidine synthase: purL (PANA_2883).
(5) 2-(Formamido)-N1-(5'-phosphoribosyl)acetamidine => Aminoimidazole ribotide. ATP + 2-(Formamido)-N1-(5'-phosphoribosyl)acetamidine <=> ADP + Orthophosphate + Aminoimidazole ribotide (R04208, EC 6.3.3.1). Catalysed by phosphoribosylformylglycinamidine cyclo-ligase: purM (PANA_2827).
(6) Aminoimidazole ribotide => 5-Carboxyamino-1-(5-phospho-D-ribosyl)imidazole. ATP + Aminoimidazole ribotide + HCO3- <=> ADP + Orthophosphate + 5-Carboxyamino-1-(5-phospho-D-ribosyl)imidazole (R07404, EC 6.3.4.18). Catalysed by 5-(carboxyamino)imidazole ribonucleotide synthase: purK (PANA_1052).
(7) 5-Carboxyamino-1-(5-phospho-D-ribosyl)imidazole <=> 1-(5-Phospho-D-ribosyl)-5-amino-4-imidazolecarboxylate (R07405, EC 5.4.99.18). Catalysed by 5-(carboxyamino)imidazole ribonucleotide mutase: purE (PANA_1053).
(8) 1-(5-Phospho-D-ribosyl)-5-amino-4-imidazolecarboxylate <=> 1-(5'-Phosphoribosyl)-5-amino-4-(N-succinocarboxamide)-imidazole. ATP + 1-(5-Phospho-D-ribosyl)-5-amino-4-imidazolecarboxylate + L-Aspartate <=> ADP + Orthophosphate + 1-(5'-Phosphoribosyl)-5-amino-4-(N-succinocarboxamide)-imidazole (R04591, EC 6.3.2.6). Catalysed by phosphoribosylaminoimidazole-succinocarboxamide synthase: purC (PANA_2805).
(9) 1-(5'-Phosphoribosyl)-5-amino-4-(N-succinocarboxamide)-imidazole <=> 1-(5'-Phosphoribosyl)-5-amino-4-imidazolecarboxamide. 1-(5'-Phosphoribosyl)-5-amino-4-(N-succinocarboxamide)-imidazole <=> Fumarate + 1-(5'-Phosphoribosyl)-5-amino-4-imidazolecarboxamide (R04559, EC 4.3.2.2). Catalysed by adenylosuccinate lyase: purB (PANA_1513).
(10) 1-(5'-Phosphoribosyl)-5-amino-4-imidazolecarboxamide => 1-(5'-Phosphoribosyl)-5-formamido-4-imidazolecarboxamide. 10-Formyltetrahydrofolate + 1-(5'-Phosphoribosyl)-5-amino-4-imidazolecarboxamide <=> Tetrahydrofolate + 1-(5'-Phosphoribosyl)-5-formamido-4-imidazolecarboxamide (R04560, EC 2.1.2.3). Catalysed by phosphoribosylaminoimidazolecarboxamide formyltransferase / IMP cyclohydrolase: purH (PANA_0228).
(11) 1-(5'-Phosphoribosyl)-5-formamido-4-imidazolecarboxamide <=> IMP. IMP + H2O <=> 1-(5'-Phosphoribosyl)-5-formamido-4-imidazolecarboxamide (R01127, EC 3.5.4.10). Catalysed by phosphoribosylaminoimidazolecarboxamide formyltransferase / IMP cyclohydrolase: purH.

[Adenine ribonucleotide degradation, AMP => Urate (module M00958, complete in this genome)]
(1) AMP => IMP. Reaction R00181. No gene is listed for this step.
(2) IMP => Inosine. IMP + H2O <=> Inosine + Orthophosphate (R01126, EC 3.1.3.5, 3.1.3.-). Catalysed by 5'-nucleotidase: nagD (PANA_1144); 5'/3'-nucleotidase: surE (PANA_3045); 5'-nucleotidase / UDP-sugar diphosphatase: ushA (PANA_1037); GMP/IMP 5'-nucleotidase: yrfG (PANA_3677).
(3) From the substrate of step 1: AMP => Adenosine. AMP + H2O <=> Adenosine + Orthophosphate (R00183, EC 3.1.3.5). Catalysed by 5'-nucleotidase: nagD; 5'/3'-nucleotidase: surE; 5'-nucleotidase / UDP-sugar diphosphatase: ushA.
(4) Adenosine => Inosine. Adenosine + H2O <=> Inosine + Ammonia (R01560, EC 3.5.4.4). Catalysed by adenosine deaminase: add (PANA_1830); purine-nucleoside/S-methyl-5'-thioadenosine phosphorylase / adenosine deaminase: yfiH (PANA_3011), yfiH (PANA_3447).
(5) Inosine <=> Hypoxanthine. Inosine + Orthophosphate <=> Hypoxanthine + alpha-D-Ribose 1-phosphate (R01863, EC 2.4.2.1). Catalysed by purine-nucleoside phosphorylase: deoD (PANA_3298); purine-nucleoside/S-methyl-5'-thioadenosine phosphorylase / adenosine deaminase: yfiH; purine/pyrimidine-nucleoside phosphorylase: yaiE (PANA_0947).
(6) Hypoxanthine => Xanthine. Hypoxanthine + NAD+ + H2O <=> Xanthine + NADH + H+ (R01768, EC 1.17.1.4). Catalysed by xanthine dehydrogenase YagR molybdenum-binding subunit: yagR (PANA_4206); xanthine dehydrogenase YagS FAD-binding subunit: yagS (PANA_4205); xanthine dehydrogenase large subunit: xdh (PANA_1963); xanthine dehydrogenase YagT iron-sulfur-binding subunit: yagT (PANA_4204).
(7) Xanthine => Urate. Xanthine + NAD+ + H2O <=> Urate + NADH + H+ (R02103, EC 1.17.1.4). Catalysed by xanthine dehydrogenase YagR molybdenum-binding subunit: yagR; xanthine dehydrogenase YagS FAD-binding subunit: yagS; xanthine dehydrogenase large subunit: xdh; xanthine dehydrogenase YagT iron-sulfur-binding subunit: yagT.

[Guanine ribonucleotide biosynthesis, IMP => GDP,GTP (module M00050, complete in this genome)]
(1) IMP => Xanthosine 5'-phosphate. IMP + NAD+ + H2O <=> Xanthosine 5'-phosphate + NADH + H+ (R01130, EC 1.1.1.205). Catalysed by IMP dehydrogenase: guaB (PANA_2849).
(2) Xanthosine 5'-phosphate => GMP. ATP + Xanthosine 5'-phosphate + Ammonia <=> AMP + Diphosphate + GMP (R01230, EC 6.3.5.2). Catalysed by GMP synthase (glutamine-hydrolysing): guaA (PANA_2848), guaA (PANA_1560). Alternatively: ATP + Xanthosine 5'-phosphate + L-Glutamine + H2O <=> AMP + Diphosphate + GMP + L-Glutamate (R01231, EC 6.3.5.2). Catalysed by GMP synthase (glutamine-hydrolysing): guaA.
(3) GMP <=> GDP. ATP + GMP <=> ADP + GDP (R00332, EC 2.7.4.8). Catalysed by guanylate kinase: gmk (PANA_3936).
(4) GDP <=> GTP. ATP + GDP <=> ADP + GTP (R00330, EC 2.7.4.6). Catalysed by nucleoside-diphosphate kinase: ndk (PANA_2862).

[Adenine ribonucleotide biosynthesis, IMP => ADP,ATP (module M00049, complete in this genome)]
(1) IMP => N6-(1,2-Dicarboxyethyl)-AMP. GTP + IMP + L-Aspartate <=> GDP + Orthophosphate + N6-(1,2-Dicarboxyethyl)-AMP (R01135, EC 6.3.4.4). Catalysed by adenylosuccinate synthase: purA (PANA_3532).
(2) N6-(1,2-Dicarboxyethyl)-AMP => AMP. N6-(1,2-Dicarboxyethyl)-AMP <=> Fumarate + AMP (R01083, EC 4.3.2.2). Catalysed by adenylosuccinate lyase: purB.
(3) AMP <=> ADP. ATP + AMP <=> 2 ADP (R00127, EC 2.7.4.3). Catalysed by adenylate kinase: adk (PANA_1034).
(4) ADP <=> ATP. ATP + NDP <=> ADP + Nucleoside triphosphate (R00331, EC 2.7.4.6). Catalysed by nucleoside-diphosphate kinase: ndk.

[Deoxyribonucleotide biosynthesis, ADP/GDP/CDP/UDP => dATP/dGTP/dCTP/dUTP (module M00053, complete in this genome)]
(1) ADP => dADP. dADP + Thioredoxin disulfide + H2O <=> Thioredoxin + ADP (R02017, EC 1.17.4.1). Catalysed by ribonucleoside-diphosphate reductase alpha chain: nrdE (PANA_2991), nrdA (PANA_2616); ribonucleoside-diphosphate reductase beta chain: nrdF (PANA_2992), nrdB (PANA_2617).
(2) dADP <=> dATP. ATP + dADP <=> ADP + dATP (R01137, EC 2.7.4.6). Catalysed by nucleoside-diphosphate kinase: ndk.
(3) New starting compound: GDP => dGDP. dGDP + Thioredoxin disulfide + H2O <=> GDP + Thioredoxin (R02019, EC 1.17.4.1). Catalysed by ribonucleoside-diphosphate reductase alpha chain: nrdE, nrdA; ribonucleoside-diphosphate reductase beta chain: nrdF, nrdB.
(4) dGDP <=> dGTP. ATP + dGDP <=> ADP + dGTP (R01857, EC 2.7.4.6). Catalysed by nucleoside-diphosphate kinase: ndk.
(5) New starting compound: CDP => dCDP. dCDP + Thioredoxin disulfide + H2O <=> Thioredoxin + CDP (R02024, EC 1.17.4.1). Catalysed by ribonucleoside-diphosphate reductase alpha chain: nrdE, nrdA; ribonucleoside-diphosphate reductase beta chain: nrdF, nrdB.
(6) dCDP => dCTP. ATP + dCDP <=> ADP + dCTP (R02326, EC 2.7.4.6). Catalysed by nucleoside-diphosphate kinase: ndk.
(7) New starting compound: UDP => dUDP. dUDP + Thioredoxin disulfide + H2O <=> Thioredoxin + UDP (R02018, EC 1.17.4.1). Catalysed by ribonucleoside-diphosphate reductase alpha chain: nrdE, nrdA; ribonucleoside-diphosphate reductase beta chain: nrdF, nrdB.
(8) dUDP => dUTP. ATP + dUDP <=> ADP + dUTP (R02331, EC 2.7.4.6). Catalysed by nucleoside-diphosphate kinase: ndk.

[Guanine ribonucleotide degradation, GMP => Urate (module M00959, complete in this genome)]
(1) GMP => Guanosine. GMP + H2O <=> Guanosine + Orthophosphate (R01227, EC 3.1.3.5, 3.1.3.-). Catalysed by 5'-nucleotidase: nagD; 5'/3'-nucleotidase: surE; 5'-nucleotidase / UDP-sugar diphosphatase: ushA; GMP/IMP 5'-nucleotidase: yrfG.
(2) Guanosine <=> Guanine. Guanosine + Orthophosphate <=> Guanine + alpha-D-Ribose 1-phosphate (R02147, EC 2.4.2.1). Catalysed by purine-nucleoside phosphorylase: deoD; purine-nucleoside/S-methyl-5'-thioadenosine phosphorylase / adenosine deaminase: yfiH; purine/pyrimidine-nucleoside phosphorylase: yaiE.
(3) Guanine => Xanthine. Guanine + H2O <=> Xanthine + Ammonia (R01676, EC 3.5.4.3). Catalysed by guanine deaminase: guaD (PANA_1964).
(4) Xanthine => Urate. Reaction R02103 (yagR, yagS, xdh, yagT), as in step 7 of module M00958.

[Purine degradation, xanthine => urea (module M00546, partly present)]
(1) Xanthine => Urate. Reaction R02103 (yagR, yagS, xdh, yagT), as in step 7 of module M00958.
(2) Urate => 5-Hydroxyisourate. Urate + NADH + H+ + Oxygen <=> 5-Hydroxyisourate + NAD+ + H2O (R09514, EC 1.14.13.113). Catalysed by FAD-dependent urate hydroxylase: aba2 (PANA_1960).
(3) 5-Hydroxyisourate => 5-Hydroxy-2-oxo-4-ureido-2,5-dihydro-1H-imidazole-5-carboxylate. 5-Hydroxyisourate + H2O <=> 5-Hydroxy-2-oxo-4-ureido-2,5-dihydro-1H-imidazole-5-carboxylate (R06601, EC 3.5.2.17). Catalysed by 5-hydroxyisourate hydrolase: yedX (PANA_0867), yedX (PANA_1772).
(4) 5-Hydroxy-2-oxo-4-ureido-2,5-dihydro-1H-imidazole-5-carboxylate => (S)-Allantoin. 5-Hydroxy-2-oxo-4-ureido-2,5-dihydro-1H-imidazole-5-carboxylate <=> (S)-Allantoin + CO2 (R06604, EC 4.1.1.97). Catalysed by 2-oxo-4-hydroxy-4-carboxy-5-ureidoimidazoline decarboxylase: PANA_0866.
(5) (S)-Allantoin <=> Allantoate. (S)-Allantoin + H2O <=> Allantoate (R02425, EC 3.5.2.5). Catalysed by allantoinase: PANA_0842.
(6) Allantoate <=> Urea. Reaction R02422. No gene is listed for this step.

[Further reactions]
  D-Ribose 5-phosphate => 5-Phospho-alpha-D-ribose 1-diphosphate. ATP + D-Ribose 5-phosphate <=> AMP + 5-Phospho-alpha-D-ribose 1-diphosphate (R01049, EC 2.7.6.1). Catalysed by ribose-phosphate pyrophosphokinase: prs (PANA_1638).
  1-(5'-Phosphoribosyl)-5-amino-4-imidazolecarboxamide <=> 5-Amino-4-imidazolecarboxyamide. 1-(5'-Phosphoribosyl)-5-amino-4-imidazolecarboxamide + Diphosphate <=> 5-Amino-4-imidazolecarboxyamide + 5-Phospho-alpha-D-ribose 1-diphosphate (R04378, EC 2.4.2.7). Catalysed by adenine phosphoribosyltransferase: apt (PANA_1027).
  AMP => Adenine. AMP + H2O <=> Adenine + D-Ribose 5-phosphate (R00182, EC 3.2.2.4). Catalysed by AMP nucleosidase: amn (PANA_2375); pyrimidine/purine-5'-nucleotide nucleosidase: ygdH (PANA_3093).
  Hypoxanthine => IMP. IMP + Diphosphate <=> Hypoxanthine + 5-Phospho-alpha-D-ribose 1-diphosphate (R01132, EC 2.4.2.8). Catalysed by hypoxanthine phosphoribosyltransferase: hpt (PANA_0760).
  Adenine <=> Deoxyadenosine. Deoxyadenosine + Orthophosphate <=> Adenine + 2-Deoxy-D-ribose 1-phosphate (R02557, EC 2.4.2.1). Catalysed by purine-nucleoside phosphorylase: deoD.
  dAMP <=> dADP. ATP + dAMP <=> ADP + dADP (R01547, EC 2.7.4.3). Catalysed by adenylate kinase: adk.
  dAMP <=> Deoxyadenosine. dAMP + H2O <=> Deoxyadenosine + Orthophosphate (R02088, EC 3.1.3.5, 3.1.3.89). Catalysed by 5'-nucleotidase: nagD; 5'/3'-nucleotidase: surE; 5'-deoxynucleotidase: yfbR (PANA_2639); 5'-nucleotidase / UDP-sugar diphosphatase: ushA.
  Deoxyadenosine => Deoxyinosine. Deoxyadenosine + H2O <=> Deoxyinosine + Ammonia (R02556, EC 3.5.4.4). Catalysed by adenosine deaminase: add.
  Deoxyinosine <=> Hypoxanthine. Deoxyinosine + Orthophosphate <=> Hypoxanthine + 2-Deoxy-D-ribose 1-phosphate (R02748, EC 2.4.2.1). Catalysed by purine-nucleoside phosphorylase: deoD.
  AMP <=> Adenine. AMP + Diphosphate <=> Adenine + 5-Phospho-alpha-D-ribose 1-diphosphate (R00190, EC 2.4.2.7). Catalysed by adenine phosphoribosyltransferase: apt.
  Inosine <=> IMP. ATP + Inosine <=> ADP + IMP (R01131, EC 2.7.1.73). Catalysed by inosine kinase: gsk (PANA_1035).
  Adenosine <=> Adenine. Adenosine + Orthophosphate <=> Adenine + alpha-D-Ribose 1-phosphate (R01561, EC 2.4.2.1). Catalysed by purine-nucleoside phosphorylase: deoD; purine-nucleoside/S-methyl-5'-thioadenosine phosphorylase / adenosine deaminase: yfiH; purine/pyrimidine-nucleoside phosphorylase: yaiE.
  Xanthine => Xanthosine 5'-phosphate. Xanthosine 5'-phosphate + Diphosphate <=> Xanthine + 5-Phospho-alpha-D-ribose 1-diphosphate (R02142, EC 2.4.2.22, 2.4.2.8). Catalysed by hypoxanthine phosphoribosyltransferase: hpt; xanthine phosphoribosyltransferase: gpt (PANA_0888).
  Xanthosine 5'-phosphate => Xanthosine. Xanthosine 5'-phosphate + H2O <=> Xanthosine + Orthophosphate (R02719, EC 3.1.3.5). Catalysed by 5'-nucleotidase: nagD; 5'/3'-nucleotidase: surE; 5'-nucleotidase / UDP-sugar diphosphatase: ushA.
  Xanthosine <=> Xanthine. Xanthosine + Orthophosphate <=> Xanthine + alpha-D-Ribose 1-phosphate (R02297, EC 2.4.2.1). Catalysed by purine-nucleoside phosphorylase: deoD; purine/pyrimidine-nucleoside phosphorylase: yaiE.
  (S)-Allantoin <=> (R)(-)-Allantoin (R03925, EC 5.1.99.3). Catalysed by allantoin racemase: hyuE (PANA_0841).
  Allantoate => (S)-Ureidoglycine. Allantoate + H2O <=> (S)-Ureidoglycine + Ammonia + CO2 (R02423, EC 3.5.3.9). Catalysed by allantoate deiminase: amaB (PANA_0865).
  Oxalureate => Oxamate + Carbamoyl phosphate. Carbamoyl phosphate + Oxamate <=> Orthophosphate + Oxalureate (R02937, EC 2.1.3.5). Catalysed by oxamate carbamoyltransferase: gatA (PANA_0856).
  Oxamate => Oxalate + Ammonia. Oxamate + H2O <=> Oxalate + Ammonia (R11617, EC 3.5.1.126). Catalysed by oxamate amidohydrolase: ggt (PANA_0858).
  (S)-Ureidoglycine => Glycine + Oxalureate. (S)-Ureidoglycine + Glyoxylate <=> Glycine + Oxalureate (R10908, EC 2.6.1.112). Catalysed by (S)-ureidoglycine---glyoxylate transaminase: pucG (PANA_0864).
  P1,P4-Bis(5'-adenosyl)tetraphosphate => ADP. P1,P4-Bis(5'-adenosyl)tetraphosphate + H2O <=> 2 ADP (R00125, EC 3.6.1.41). Catalysed by bis(5'-nucleosyl)-tetraphosphatase (symmetrical): apaH (PANA_0681).
  ATP => AMP. ATP + H2O <=> AMP + Diphosphate (R00087, EC 3.6.1.9). Catalysed by nucleoside triphosphate diphosphatase: mazG (PANA_3077).
  ATP => 3',5'-Cyclic AMP. ATP <=> 3',5'-Cyclic AMP + Diphosphate (R00089, EC 4.6.1.1). Catalysed by adenylate cyclase, class 1: cyaA (PANA_0163).
  3',5'-Cyclic AMP => AMP. 3',5'-Cyclic AMP + H2O <=> AMP (R00191, EC 3.1.4.53). Catalysed by 3',5'-cyclic-AMP phosphodiesterase: icc (PANA_3370), icc (PANA_2816).
  ATP => dATP. ATP + Formate <=> dATP + CO2 + H2O (R11634, EC 1.1.98.6). Catalysed by ribonucleoside-triphosphate reductase (formate): nrdD (PANA_0474).
  GMP => IMP. IMP + Ammonia + NADP+ <=> GMP + NADPH + H+ (R01134, EC 1.7.1.7). Catalysed by GMP reductase: guaC (PANA_0732).
  GMP <=> Guanosine. ATP + Guanosine <=> ADP + GMP (R01228, EC 2.7.1.73). Catalysed by inosine kinase: gsk.
  Guanine => GMP. GMP + Diphosphate <=> Guanine + 5-Phospho-alpha-D-ribose 1-diphosphate (R01229, EC 2.4.2.22, 2.4.2.8). Catalysed by hypoxanthine phosphoribosyltransferase: hpt; xanthine phosphoribosyltransferase: gpt.
  dGTP => dGMP. dGTP + H2O <=> dGMP + Diphosphate (R01855, EC 3.6.1.-). Catalysed by XTP/dITP diphosphohydrolase: PANA_3961, yggV (PANA_3222).
  dGMP <=> Deoxyguanosine. dGMP + H2O <=> Deoxyguanosine + Orthophosphate (R01968, EC 3.1.3.5, 3.1.3.89). Catalysed by 5'-nucleotidase: nagD; 5'/3'-nucleotidase: surE; 5'-deoxynucleotidase: yfbR; 5'-nucleotidase / UDP-sugar diphosphatase: ushA.
  dGMP <=> dGDP. ATP + dGMP <=> ADP + dGDP (R02090, EC 2.7.4.8). Catalysed by guanylate kinase: gmk.
  N6-Succino-2-amino-2'-deoxyadenylate => dZMP. N6-Succino-2-amino-2'-deoxyadenylate <=> dZMP + Fumarate (R12851, EC 4.3.2.2). Catalysed by adenylosuccinate lyase: purB.
  dZMP => dZDP. dZMP + ATP <=> dZDP + ADP (R12852, EC 2.7.4.8). Catalysed by guanylate kinase: gmk.
  dZDP => dZTP. dZDP + ATP <=> dZTP + ADP (R12853, EC 2.7.4.6). Catalysed by nucleoside-diphosphate kinase: ndk.
  Deoxyguanosine <=> Guanine. Deoxyguanosine + Orthophosphate <=> Guanine + 2-Deoxy-D-ribose 1-phosphate (R01969, EC 2.4.2.1). Catalysed by purine-nucleoside phosphorylase: deoD.
  dGTP => Deoxyguanosine. dGTP + H2O <=> Deoxyguanosine + Triphosphate (R01856, EC 3.1.5.1). Catalysed by dGTPase: PANA_0784.
  GTP => GMP. GTP + H2O <=> GMP + Diphosphate (R00426, EC 3.6.1.9). Catalysed by nucleoside triphosphate diphosphatase: mazG.
  GTP => Guanosine 3'-diphosphate 5'-triphosphate. ATP + GTP <=> AMP + Guanosine 3'-diphosphate 5'-triphosphate (R00429, EC 2.7.6.5). Catalysed by GTP pyrophosphokinase: relA (PANA_3078); GTP diphosphokinase / guanosine-3',5'-bis(diphosphate) 3'-diphosphatase: spoT (PANA_3938).
  Guanosine 3'-diphosphate 5'-triphosphate <=> Guanosine 3',5'-bis(diphosphate). Guanosine 3'-diphosphate 5'-triphosphate + H2O <=> Guanosine 3',5'-bis(diphosphate) + Orthophosphate (R03409, EC 3.6.1.11, 3.6.1.40). Catalysed by exopolyphosphatase / guanosine-5'-triphosphate,3'-diphosphate pyrophosphatase: gppA (PANA_0143), ppx (PANA_2833).
  Guanosine 3',5'-bis(diphosphate) <=> GDP. Guanosine 3',5'-bis(diphosphate) + H2O <=> GDP + Diphosphate (R00336, EC 3.1.7.2). Catalysed by GTP diphosphokinase / guanosine-3',5'-bis(diphosphate) 3'-diphosphatase: spoT.
  GTP => 3',5'-Cyclic GMP. GTP <=> 3',5'-Cyclic GMP + Diphosphate (R00434, EC 4.6.1.1). Catalysed by adenylate cyclase, class 1: cyaA.
  GTP => dGTP. GTP + Formate <=> dGTP + CO2 + H2O (R11633, EC 1.1.98.6). Catalysed by ribonucleoside-triphosphate reductase (formate): nrdD.
  ITP => IDP. ITP + H2O <=> IDP + Orthophosphate (R00719, EC 3.6.1.73). Catalysed by inosine/xanthosine triphosphatase: yjjX (PANA_0649).
  IDP <=> ITP. ATP + IDP <=> ADP + ITP (R00722, EC 2.7.4.6). Catalysed by nucleoside-diphosphate kinase: ndk.
  ITP => IMP. ITP + H2O <=> IMP + Diphosphate (R00720, EC 3.6.1.66). Catalysed by XTP/dITP diphosphohydrolase: PANA_3961, yggV; nucleoside triphosphate diphosphatase: mazG.
  ADP-ribose => D-Ribose 5-phosphate. ADP-ribose + H2O <=> AMP + D-Ribose 5-phosphate (R01054, EC 3.6.1.13, 3.6.1.-). Catalysed by ADP-ribose diphosphatase: nudF (PANA_3372); ADP compounds hydrolase: nudE (PANA_3675).
  alpha-D-Ribose 1-phosphate <=> D-Ribose 5-phosphate (R01057, EC 5.4.2.2, 5.4.2.7). Catalysed by phosphoglucomutase: pgm (PANA_1156); phosphopentomutase: deoB (PANA_3299).
  XTP => Xanthosine 5'-phosphate. XTP + H2O <=> Xanthosine 5'-phosphate + Diphosphate (R02720, EC 3.6.1.66). Catalysed by XTP/dITP diphosphohydrolase: PANA_3961, yggV.
  dIDP <=> dITP. ATP + dIDP <=> ADP + dITP (R03530, EC 2.7.4.6). Catalysed by nucleoside-diphosphate kinase: ndk.
  dITP => 2'-Deoxyinosine 5'-phosphate. dITP + H2O <=> 2'-Deoxyinosine 5'-phosphate + Diphosphate (R03531, EC 3.6.1.66). Catalysed by XTP/dITP diphosphohydrolase: PANA_3961, yggV.
  2',3'-Cyclic AMP => 3'-AMP. 2',3'-Cyclic AMP + H2O <=> 3'-AMP (R03537, EC 3.1.4.16). Catalysed by 2',3'-cyclic-nucleotide 2'-phosphodiesterase / 3'-nucleotidase: cpdB (PANA_3517).
  3'-AMP => Adenosine. 3'-AMP + H2O <=> Adenosine + Orthophosphate (R01562, EC 3.1.3.6). Catalysed by 2',3'-cyclic-nucleotide 2'-phosphodiesterase / 3'-nucleotidase: cpdB; 5'/3'-nucleotidase: surE.
  2',3'-Cyclic GMP => Guanosine 3'-phosphate. 2',3'-Cyclic GMP + H2O <=> Guanosine 3'-phosphate (R05135, EC 3.1.4.16). Catalysed by 2',3'-cyclic-nucleotide 2'-phosphodiesterase / 3'-nucleotidase: cpdB.
  Guanosine 3'-phosphate => Guanosine. Guanosine 3'-phosphate + H2O <=> Guanosine + Orthophosphate (R02148, EC 3.1.3.6). Catalysed by 2',3'-cyclic-nucleotide 2'-phosphodiesterase / 3'-nucleotidase: cpdB; 5'/3'-nucleotidase: surE.
  Sulfate => Adenylyl sulfate. ATP + Sulfate <=> Diphosphate + Adenylyl sulfate (R00529, EC 2.7.7.4). Catalysed by sulfate adenylyltransferase subunit 1: cysN (PANA_3052); sulfate adenylyltransferase subunit 2: cysD (PANA_3053).
  Adenylyl sulfate => 3'-Phosphoadenylyl sulfate. ATP + Adenylyl sulfate <=> ADP + 3'-Phosphoadenylyl sulfate (R00509, EC 2.7.1.25). Catalysed by adenylylsulfate kinase: cysC (PANA_3051).

[Modules complete in this genome]
  De novo purine biosynthesis, PRPP + glutamine => IMP (M00048)
  Adenine ribonucleotide biosynthesis, IMP => ADP,ATP (M00049)
  Guanine ribonucleotide biosynthesis, IMP => GDP,GTP (M00050)
  Deoxyribonucleotide biosynthesis, ADP/GDP/CDP/UDP => dATP/dGTP/dCTP/dUTP (M00053)
  PRPP biosynthesis, ribose-5P => PRPP (M00005)
  Guanine ribonucleotide degradation, GMP => Urate (M00959)
  Adenine ribonucleotide degradation, AMP => Urate (M00958)
